# Nucleotide metabolism - Sphingomonas sabuli
KEGG pathway ssau01232
Organism: Sphingomonas sabuli (Prokaryotes > Bacteria > Alphaproteobacteria > Sphingomonas)
Derived from the reference map by orthology, which does not show that the pathway is active here.
Only part of this genome's gene assignments is listed here.
Class: Pathway map

[Deoxyribonucleotide biosynthesis, ADP/GDP/CDP/UDP => dATP/dGTP/dCTP/dUTP (module M00053, complete in this genome)]
Step 1: ADP => dADP. dADP + Thioredoxin disulfide + H2O <=> Thioredoxin + ADP (R02017, EC 1.17.4.1). Catalysed by ribonucleoside-diphosphate reductase alpha chain: H8M03_06180; ribonucleoside-diphosphate reductase beta chain: H8M03_06205.
Step 2: dADP <=> dATP. ATP + dADP <=> ADP + dATP (R01137, EC 2.7.4.6). Catalysed by nucleoside-diphosphate kinase: ndk (H8M03_04615).
Step 3: New starting compound: GDP => dGDP. dGDP + Thioredoxin disulfide + H2O <=> GDP + Thioredoxin (R02019, EC 1.17.4.1). Catalysed by ribonucleoside-diphosphate reductase alpha chain: H8M03_06180; ribonucleoside-diphosphate reductase beta chain: H8M03_06205.
Step 4: dGDP <=> dGTP. ATP + dGDP <=> ADP + dGTP (R01857, EC 2.7.4.6). Catalysed by nucleoside-diphosphate kinase: ndk.
Step 5: New starting compound: CDP => dCDP. dCDP + Thioredoxin disulfide + H2O <=> Thioredoxin + CDP (R02024, EC 1.17.4.1). Catalysed by ribonucleoside-diphosphate reductase alpha chain: H8M03_06180; ribonucleoside-diphosphate reductase beta chain: H8M03_06205.
Step 6: dCDP <=> dCTP. ATP + dCDP <=> ADP + dCTP (R02326, EC 2.7.4.6). Catalysed by nucleoside-diphosphate kinase: ndk.
Step 7: New starting compound: UDP <=> dUDP. dUDP + Thioredoxin disulfide + H2O <=> Thioredoxin + UDP (R02018, EC 1.17.4.1). Catalysed by ribonucleoside-diphosphate reductase alpha chain: H8M03_06180; ribonucleoside-diphosphate reductase beta chain: H8M03_06205.
Step 8: dUDP <=> dUTP. ATP + dUDP <=> ADP + dUTP (R02331, EC 2.7.4.6). Catalysed by nucleoside-diphosphate kinase: ndk.

[Pyrimidine deoxyribonucleotide biosynthesis, UDP => dTTP (module M00938, complete in this genome)]
Step 1: UDP <=> dUDP. Reaction R02018 (H8M03_06180, H8M03_06205), as in step 7 of module M00053.
Step 2: dUDP <=> dUTP. Reaction R02331 (ndk), as in step 8 of module M00053.
Step 3: dUTP => dUMP. dUTP + H2O <=> dUMP + Diphosphate (R02100, EC 3.6.1.23). Catalysed by dUTP diphosphatase: dut (H8M03_00545).
Step 4: dUMP => dTMP. dUMP + 5,10-Methylenetetrahydrofolate <=> Dihydrofolate + dTMP (R02101, EC 2.1.1.45). Catalysed by thymidylate synthase: H8M03_11930.
Step 5: dTMP => dTDP. ATP + dTMP <=> ADP + dTDP (R02094, EC 2.7.4.9). Catalysed by dTMP kinase: tmk (H8M03_02270).
Step 6: dTDP <=> dTTP. ATP + dTDP <=> ADP + dTTP (R02093, EC 2.7.4.6). Catalysed by nucleoside-diphosphate kinase: ndk.

[Guanine ribonucleotide biosynthesis, IMP => GDP,GTP (module M00050, complete in this genome)]
Step 1: IMP => Xanthosine 5'-phosphate. IMP + NAD+ + H2O <=> Xanthosine 5'-phosphate + NADH + H+ (R01130, EC 1.1.1.205). Catalysed by IMP dehydrogenase: guaB (H8M03_04520).
Step 2: Xanthosine 5'-phosphate => GMP. ATP + Xanthosine 5'-phosphate + Ammonia <=> AMP + Diphosphate + GMP (R01230, EC 6.3.5.2). Catalysed by GMP synthase (glutamine-hydrolysing): guaA (H8M03_10890). Alternatively: ATP + Xanthosine 5'-phosphate + L-Glutamine + H2O <=> AMP + Diphosphate + GMP + L-Glutamate (R01231, EC 6.3.5.2). Catalysed by GMP synthase (glutamine-hydrolysing): guaA.
Step 3: GMP <=> GDP. ATP + GMP <=> ADP + GDP (R00332, EC 2.7.4.8). Catalysed by guanylate kinase: gmk (H8M03_09175).
Step 4: GDP <=> GTP. ATP + GDP <=> ADP + GTP (R00330, EC 2.7.4.6). Catalysed by nucleoside-diphosphate kinase: ndk.

[Pyrimidine ribonucleotide biosynthesis, UMP => UDP/UTP,CDP/CTP (module M00052, complete in this genome)]
Step 1: UMP <=> UDP. ATP + UMP <=> ADP + UDP (R00158, EC 2.7.4.22). Catalysed by uridylate kinase: H8M03_02390.
Step 2: UDP <=> UTP. ATP + UDP <=> ADP + UTP (R00156, EC 2.7.4.6). Catalysed by nucleoside-diphosphate kinase: ndk.
Step 3: UTP => CTP. ATP + UTP + Ammonia <=> ADP + Orthophosphate + CTP (R00571, EC 6.3.4.2). Catalysed by CTP synthase: H8M03_00980. Alternatively: ATP + UTP + L-Glutamine + H2O <=> ADP + Orthophosphate + CTP + L-Glutamate (R00573, EC 6.3.4.2). Catalysed by CTP synthase: H8M03_00980.
Step 4: CTP <=> CDP. ATP + CDP <=> ADP + CTP (R00570, EC 2.7.4.6). Catalysed by nucleoside-diphosphate kinase: ndk.

[Adenine ribonucleotide degradation, AMP => Urate (module M00958, partly present)]
Step 1: AMP => IMP. Reaction R00181.
Step 2: IMP => Inosine. IMP + H2O <=> Inosine + Orthophosphate (R01126, EC 3.1.3.5). Catalysed by 5'/3'-nucleotidase: surE (H8M03_03190).
Step 3: From the substrate of step 1: AMP => Adenosine. AMP + H2O <=> Adenosine + Orthophosphate (R00183, EC 3.1.3.5). Catalysed by 5'/3'-nucleotidase: surE.
Step 4: Adenosine => Inosine. Adenosine + H2O <=> Inosine + Ammonia (R01560, EC 3.5.4.4). Catalysed by purine-nucleoside/S-methyl-5'-thioadenosine phosphorylase / adenosine deaminase: pgeF (H8M03_10415).
Step 5: Inosine <=> Hypoxanthine. Inosine + Orthophosphate <=> Hypoxanthine + alpha-D-Ribose 1-phosphate (R01863, EC 2.4.2.1). Catalysed by purine-nucleoside/S-methyl-5'-thioadenosine phosphorylase / adenosine deaminase: pgeF.
Step 6: Hypoxanthine => Xanthine. Reaction R01768 or R01769.
Step 7: Xanthine => Urate. Reaction R02103 or R02107.

[Guanine ribonucleotide degradation, GMP => Urate (module M00959, partly present)]
Step 1: GMP => Guanosine. GMP + H2O <=> Guanosine + Orthophosphate (R01227, EC 3.1.3.5). Catalysed by 5'/3'-nucleotidase: surE.
Step 2: Guanosine <=> Guanine. Guanosine + Orthophosphate <=> Guanine + alpha-D-Ribose 1-phosphate (R02147, EC 2.4.2.1). Catalysed by purine-nucleoside/S-methyl-5'-thioadenosine phosphorylase / adenosine deaminase: pgeF.
Step 3: Guanine => Xanthine. Reaction R01676.
Step 4: Xanthine => Urate. Reaction R02103 or R02107.

[Further reactions]
ADP <=> ATP. ATP + NDP <=> ADP + Nucleoside triphosphate (R00331, EC 2.7.4.6). Catalysed by nucleoside-diphosphate kinase: ndk.
dGMP => Deoxyguanosine. dGMP + H2O <=> Deoxyguanosine + Orthophosphate (R01968, EC 3.1.3.5). Catalysed by 5'/3'-nucleotidase: surE.
dGMP <=> dGDP. ATP + dGMP <=> ADP + dGDP (R02090, EC 2.7.4.8). Catalysed by guanylate kinase: gmk.
UMP => Uridine. UMP + H2O <=> Uridine + Orthophosphate (R00963, EC 3.1.3.5). Catalysed by 5'/3'-nucleotidase: surE.
CMP => Cytidine. CMP + H2O <=> Cytidine + Orthophosphate (R00511, EC 3.1.3.5). Catalysed by 5'/3'-nucleotidase: surE.
CMP <=> CDP. ATP + CMP <=> ADP + CDP (R00512, EC 2.7.4.25). Catalysed by CMP/dCMP kinase: H8M03_12585.
dUMP => dUDP. ATP + dUMP <=> ADP + dUDP (R02098, EC 2.7.4.9). Catalysed by dTMP kinase: tmk.
dUMP => Deoxyuridine. dUMP + H2O <=> Deoxyuridine + Orthophosphate (R02102, EC 3.1.3.5). Catalysed by 5'/3'-nucleotidase: surE.
dCMP => Deoxycytidine. dCMP + H2O <=> Deoxycytidine + Orthophosphate (R01664, EC 3.1.3.5). Catalysed by 5'/3'-nucleotidase: surE.
dCMP <=> dCDP. ATP + dCMP <=> ADP + dCDP (R01665, EC 2.7.4.25). Catalysed by CMP/dCMP kinase: H8M03_12585.
dCTP => dUTP. dCTP + H2O <=> dUTP + Ammonia (R02325, EC 3.5.4.13). Catalysed by dCTP deaminase: H8M03_05285.
dTMP => Thymidine. dTMP + H2O <=> Thymidine + Orthophosphate (R01569, EC 3.1.3.5). Catalysed by 5'/3'-nucleotidase: surE.
dTTP => dTMP. dTTP + H2O <=> dTMP + Diphosphate (R11323, EC 3.6.1.9, 3.6.1.-). Catalysed by nucleoside triphosphate diphosphatase: mazG (H8M03_02240); nucleoside triphosphate pyrophosphatase: maf (H8M03_08670), maf (H8M03_09955).
Adenosine <=> Adenine. Adenosine + Orthophosphate <=> Adenine + alpha-D-Ribose 1-phosphate (R01561, EC 2.4.2.1). Catalysed by purine-nucleoside/S-methyl-5'-thioadenosine phosphorylase / adenosine deaminase: pgeF.
Xanthosine 5'-phosphate => Xanthosine. Xanthosine 5'-phosphate + H2O <=> Xanthosine + Orthophosphate (R02719, EC 3.1.3.5). Catalysed by 5'/3'-nucleotidase: surE.
ATP => AMP. ATP + H2O <=> AMP + Diphosphate (R00087, EC 3.6.1.9). Catalysed by nucleoside triphosphate diphosphatase: mazG.
GTP => GMP. GTP + H2O <=> GMP + Diphosphate (R00426, EC 3.6.1.9). Catalysed by nucleoside triphosphate diphosphatase: mazG.
UTP => UMP. UTP + H2O <=> UMP + Diphosphate (R00662, EC 3.6.1.9, 3.6.1.-). Catalysed by nucleoside triphosphate diphosphatase: mazG; nucleoside triphosphate pyrophosphatase: maf.
CTP => CMP. CTP + H2O <=> CMP + Diphosphate (R00515, EC 3.6.1.9, 3.6.1.-). Catalysed by nucleoside triphosphate diphosphatase: mazG; nucleoside triphosphate pyrophosphatase: maf.
XTP => Xanthosine 5'-phosphate. XTP + H2O <=> Xanthosine 5'-phosphate + Diphosphate (R02720, EC 3.6.1.66). Catalysed by XTP/dITP diphosphohydrolase: rdgB (H8M03_12275).
dIDP <=> dITP. ATP + dIDP <=> ADP + dITP (R03530, EC 2.7.4.6). Catalysed by nucleoside-diphosphate kinase: ndk.
dITP => 2'-Deoxyinosine 5'-phosphate. dITP + H2O <=> 2'-Deoxyinosine 5'-phosphate + Diphosphate (R03531, EC 3.6.1.66). Catalysed by XTP/dITP diphosphohydrolase: rdgB.
2'-Deoxyinosine 5'-phosphate => Deoxyinosine. 2'-Deoxyinosine 5'-phosphate + H2O <=> Deoxyinosine + Orthophosphate (R12958, EC 3.1.3.5). Catalysed by 5'/3'-nucleotidase: surE.
IDP <=> ITP. ATP + IDP <=> ADP + ITP (R00722, EC 2.7.4.6). Catalysed by nucleoside-diphosphate kinase: ndk.
dAMP => Deoxyadenosine. dAMP + H2O <=> Deoxyadenosine + Orthophosphate (R02088, EC 3.1.3.5). Catalysed by 5'/3'-nucleotidase: surE.

[Modules complete in this genome]
Adenine ribonucleotide biosynthesis, IMP => ADP,ATP (M00049)
Guanine ribonucleotide biosynthesis, IMP => GDP,GTP (M00050)
Pyrimidine ribonucleotide biosynthesis, UMP => UDP/UTP,CDP/CTP (M00052)
Deoxyribonucleotide biosynthesis, ADP/GDP/CDP/UDP => dATP/dGTP/dCTP/dUTP (M00053)
Pyrimidine deoxyribonucleotide biosynthesis, UDP => dTTP (M00938)
